A KEGG organism pathway
Organism: Clostridium innocuum (Prokaryotes > Bacteria > Clostridia > Clostridium)
Projected from a reference pathway through KEGG orthologs, so not all of it need apply to this organism.

## Reactions
Hydrogen sulfide => L-Cysteine. O-Acetyl-L-serine + Hydrogen sulfide <=> L-Cysteine + Acetate (R00897, EC 2.5.1.47). Catalysed by cysteine synthase: G4D55_12485, cysK (G4D55_15975).

## Other genes on the map
G4D55_09745: nitrite/sulfite reductase [K00392; EC 1.8.7.1]

Name of this pathway: Sulfur cycle - Clostridium innocuum
KEGG pathway ciu01320
Class: Pathway map

Sulfur is one of the six most common chemical elements CHNOPS that constitute living organisms. This map shows a biogeochemical cycle of sulfur compounds and how different microorganisms are responsible for chemical transformations under different environments including atmospheric, hydrospheric and lithospheric environments. Details of chemical reactions and responsible enzymes are shown in map00920 for Sulfur metabolism. Here chemical transformations are represented by KEGG modules, including sulfur reduction from elemental sulfur to hydrogen sulfide by sulfur-reducing bacteria and archaea, sulfide oxidation from hydrogen sulfide to elemental sulfur by sulfur-oxidizing phototrophs, sulfur oxidataion from thiosulfate to sulfate by sulfur-oxidizing chemotrophs, dissimilatory sulfate reduction by sulfate-reducing bacteria and archaea, and assimilatory sulfate reduction by both prokaryotes and eukaryotes excluding animals.

## Modules complete in this genome
Cysteine biosynthesis, serine => cysteine (M00021)
